Reactions with no subsystem in Clostridiales bacterium UBA7273 / Firmicutes bacterium CAG:240 (metagenomic species pangenome msp_0106) (part 2 of 3)
Subsystem of Gut microbiome atlas model msp_0106, a genome-scale metabolic model of Clostridiales bacterium UBA7273 / Firmicutes bacterium CAG:240 (metagenomic species pangenome msp_0106). It holds 520 reactions.

160. Phosphatidylserine decarboxylase (n-C14:1) (rxn09199), EC 4.1.1.65
   2 H+ + phosphatidylserine ditetradec-7-enoyl ⇌ CO2 + phosphatidylethanolamine ditetradec-7-enoyl  (cytosol)

161. 1-tetradecanoyl-sn-glycerol 3-phosphate O-acyltransferase (n-C12:0) (rxn08083), EC 2.3.1.51
   Dodecanoyl-ACP + 1-dodecanoyl-sn-glycerol 3-phosphate → ACP + 1,2-didodecanoyl-sn-glycerol 3-phosphate  (cytosol)

162. CDP-diacylglycerol synthetase (n-C12:0) (rxn08306), EC 2.7.7.41
   CTP + 1,2-didodecanoyl-sn-glycerol 3-phosphate ⇌ PPi + CDP-1,2-didodecanoylglycerol  (cytosol)

163. Phosphatidylserine syntase (n-C12:0) (rxn09205), EC 2.7.8.8
   L-Serine + CDP-1,2-didodecanoylglycerol → CMP + H+ + phosphatidylserine didodecanoyl  (cytosol)

164. Phosphatidylserine decarboxylase (n-C12:0) (rxn09197), EC 4.1.1.65
   2 H+ + phosphatidylserine didodecanoyl ⇌ CO2 + phosphatidylethanolamine didodecanoyl  (cytosol)

165. Lysophospholipase L1 (2-acylglycerophosphotidate, n-C12:0) (periplasm) (rxn08796), EC 3.1.1.5
   H2O + 1-dodecanoyl-sn-glycerol 3-phosphate → H+ + Glycerol-3-phosphate + ddca  (cytosol)

166. fatty-acid-CoA ligase (dodecanoate transport via vectoral Co-A coupling) (rxn08449), EC 6.2.1.3
   ATP + CoA + H+ + ddca → PPi + AMP + Lauroyl-CoA  (cytosol)

167. ITP:D-hexose 6-phosphotransferase (rxn00635), EC 2.7.1.1
   ITP + D-Fructose → D-fructose-6-phosphate + IDP  (cytosol)

168. Glycerone phosphate phosphohydrolase (alkaline optimum) (rxn00743), EC 3.1.3.1
   H2O + Glycerone-phosphate → Phosphate + H+ + Glycerone  (cytosol)

169. D-Galactose:NAD+ 1-oxidoreductase (rxn00809), EC 1.1.1.21
   NADH + Dulcose → NAD + 3 H+ + Galactose  (cytosol)

170. aldose-1-epimerase (rxn08582), EC 5.1.3.3
   beta D-Galactose ⇌ Galactose  (cytosol)

171. D-Galactose:NADP+ 1-oxidoreductase (rxn00811), EC 1.1.1.21
   NADPH + Dulcose → NADP + 3 H+ + Galactose  (cytosol)

172. 2-Methylpropanoyl-CoA CoA-carbonylmutase (rxn00877), EC 5.4.99.13
   Isobutyryl-CoA ⇌ Butyryl-CoA  (cytosol)

173. sn-Glycero-3-phospho-1-inositol glycerophosphohydrolase (rxn00889), EC 3.1.4.44, 3.1.4.46
   H2O + sn-glycero-3-Phospho-1-inositol → Glycerol-3-phosphate + L-Inositol  (cytosol)

174. Cystathionine L-homocysteine-lyase (deaminating) (rxn00950), EC 4.4.1.8
   H2O + Cystathionine ⇌ NH3 + Pyruvate + Homocysteine  (cytosol)

175. N5-(L-1-carboxyethyl)-L-ornithine:NADP+ oxidoreductase (rxn00466), EC 1.5.1.24
   NADPH + Pyruvate + Ornithine + H+ → H2O + NADP + N5-(L-1-Carboxyethyl)-L-ornithine  (cytosol)

176. pyruvate:[dihydrolipoyllysine-residue (rxn01242), EC 1.2.4.1
   Pyruvate + H+ + Lipoamide → CO2 + S-Acetyldihydrolipoamide  (cytosol)

177. (2S)-2-{[1-(R)-carboxyethyl]amino}pentanoate dehydrogenase (NAD+, (rxn02650), EC 1.5.1.28
   NADH + Pyruvate + H+ + L-Norvaline → H2O + NAD + (2S)-2-{[1-(R)-Carboxyethyl]amino}pentanoate  (cytosol)

178. Phosphoenolpyruvate:protein-L-histidine N-pros-phosphotransferase (rxn06200), EC 2.7.3.9
   Pyruvate + H+ + Protein N-pros-phosphohistidine → Phosphoenolpyruvate + Protein histidine  (cytosol)

179. UTP:pyruvate O2-phosphotransferase (rxn00460), EC 2.7.1.40
   UDP + Phosphoenolpyruvate → Pyruvate + UTP  (cytosol)

180. PDH2 (rxn10951), EC 1.2.7.1
   CoA + Pyruvate + FMN + H+ → CO2 + Acetyl-CoA + FMNH2  (cytosol)

181. TMDSf (rxn11007), EC 2.1.1.45
   5-10-Methylenetetrahydrofolate + dUMP + FMNH2 ⇌ FMN + Tetrahydrofolate + dTMP  (cytosol)

182. 5,6,7,8-Tetrahydrofolate:NAD+ oxidoreductase (rxn00685), EC 1.5.1.3
   NAD + Tetrahydrofolate → NADH + 3 H+ + Folate  (cytosol)

183. 5,6,7,8-Tetrahydrofolate:NADP+ oxidoreductase (rxn00687), EC 1.5.1.3
   NADP + Tetrahydrofolate → NADPH + 3 H+ + Folate  (cytosol)

184. Hypothetical enzyme (rxn13147)
   H2O + Pyruvate + Glyceraldehyde3-phosphate → Phosphate + CO2 + 1-Deoxy-D-xylulose  (cytosol)

185. thiazole synthesis from xylulose (rxn10816)
   L-Tyrosine + L-Cysteine + 1-Deoxy-D-xylulose → H2O + CO2 + NH3 + Pyruvate + 2 H+ + 4-Methyl-5--2-hydroxyethyl-thiazole + 4-Hydroxy-benzylalcohol  (cytosol)

186. rxn90005, EC 2.7.1.40
   Pyruvate + TTP ⇌ Phosphoenolpyruvate + dTDP  (cytosol)

187. 4-hydroxy-benzyl-alcohol dehydrogenase (rxn12239)
   NAD + 4-Hydroxy-benzylalcohol ⇌ NADH + H+ + p-Hydroxybenzaldehyde  (cytosol)

188. UTP:Sedoheptulose 7-phosphate 1-phosphotransferase (rxn01347), EC 2.7.1.11
   UTP + Sedoheptulose7-phosphate → UDP + Sedoheptulose 1,7-bisphosphate  (cytosol)

189. UDP-N-acetylglucosamine diphosphorylase (rxn09486), EC 2.7.7.23
   UTP + N-Acetyl-D-glucosamine1-phosphate ⇌ PPi + UDP-N-acetyl-D-galactosamine  (cytosol)

190. UDP-N-acetyl-D-galactosamine pyrophosphohydrolase (periplasm) (rxn09340), EC 3.6.1.45
   H2O + UDP-N-acetyl-D-galactosamine → UMP + N-Acetyl-D-galactosamine 1-phosphate  (cytosol)

191. UDPMurAc(oyl-L-Ala-D-gamma-Glu-L-Lys-D-Ala-D-Ala):undecaprenyl- (rxn03902), EC 2.7.8.13
   Undecaprenylphosphate + UDP-N-acetylmuramoyl-L-alanyl-D-glutamyl-L-lysyl-D-alanyl-D-alanine ⇌ UMP + N-acetylmuramoyl-L-alanyl-D-glutamyl-L-lysyl-D-alanyl-D-alanine-diphosphoundecaprenol  (cytosol)

192. UDP-N-acetylglucosamine-N-acetylmuramyl-(pentapeptide)pyrophosphoryl-undecaprenol N-acetylglucosamine transferase (rxn03405), EC 2.4.1.227
   UDP-N-acetylglucosamine + N-acetylmuramoyl-L-alanyl-D-glutamyl-L-lysyl-D-alanyl-D-alanine-diphosphoundecaprenol ⇌ UDP + Undecaprenyl-diphospho-N-acetylmuramoyl-(N-acetylglucosamine)-L-alanyl-D-glutamyl-L-lysyl-D-alanyl-D-alanine  (cytosol)

193. Undecaprenyl-diphospho-N-acetylmuramoyl-(N-acetylglucosamine)- (rxn03406), EC 6.3.1.2
   ATP + NH3 + Undecaprenyl-diphospho-N-acetylmuramoyl-(N-acetylglucosamine)-L-alanyl-D-glutamyl-L-lysyl-D-alanyl-D-alanine → ADP + Phosphate + H+ + Undecaprenyl-diphospho-N-acetylmuramoyl-(N-acetylglucosamine)-L-alanyl-D-glutaminyl-L-lysyl-D-alanyl-D-alanine  (cytosol)

194. N-acetyl-D-galactosamine 1-phosphatase (periplasm) (rxn08035), EC 3.1.3.10
   H2O + N-Acetyl-D-galactosamine 1-phosphate → Phosphate + H+ + N-Acetyl-D-chondrosamine  (cytosol)

195. S-(5-deoxy-D-ribos-5-yl)-L-homocysteine homocysteine-lyase (rxn00955), EC 4.4.1.21
   H2O + S-Ribosylhomocysteine → D-Ribose + Homocysteine  (cytosol)

196. ITP:D-hexose 6-phosphotransferase (rxn00976), EC 2.7.1.1
   ITP + D-Mannose → IDP + D-mannose-6-phosphate  (cytosol)

197. Lactose 6-phosphate galactohydrolase (rxn01228), EC 3.2.1.23
   H2O + Lactose-6-phosphate → Phosphate + H+ + LACT  (cytosol)

198. Lactose galactohydrolase (rxn00816), EC 3.2.1.108, 3.2.1.23
   H2O + LACT → D-Glucose + Galactose  (cytosol)

199. butanoate:NAD+ delta2-oxidoreductase (rxn01237), EC 1.3.1.31
   NADH + H+ + 2-Butenoate → NAD + Butyrate  (cytosol)

200. Dihydrolipoamide:NAD+ oxidoreductase (rxn01241), EC 1.8.1.4
   NAD + Dihydrolipoamide ⇌ NADH + H+ + Lipoamide  (cytosol)

201. Isomaltose 6-alpha-D-glucanohydrolase (rxn01259), EC 3.2.1.10
   H2O + Brachiose → 2 D-Glucose  (cytosol)

202. D-threo-Aldose:NAD+ 1-oxidoreductase (rxn01288), EC 1.1.1.122
   NAD + L-Arabinose ⇌ NADH + H+ + L-Arabinono-1,5-lactone  (cytosol)

203. CTP:Sedoheptulose 7-phosphate 1-phosphotransferase (rxn01346), EC 2.7.1.11
   CTP + Sedoheptulose7-phosphate → CDP + Sedoheptulose 1,7-bisphosphate  (cytosol)

204. ITP:Sedoheptulose 7-phosphate 1-phosphotransferase (rxn01348), EC 2.7.1.11
   ITP + Sedoheptulose7-phosphate → IDP + Sedoheptulose 1,7-bisphosphate  (cytosol)

205. N-Sulfo-D-glucosamine sulfohydrolase (rxn01441), EC 3.10.1.1
   H2O + N-Sulfo-D-glucosamine → Sulfate + GLUM  (cytosol)

206. ITP:D-hexose 6-phosphotransferase (rxn01442), EC 2.7.1.1
   ITP + GLUM → IDP + D-Glucosamine phosphate  (cytosol)

207. 3-Hydroxy-2-methylpropanoate:NAD+ oxidoreductase (rxn01480), EC 1.1.1.31, 1.1.1.35
   NADH + H+ + 3-Oxo-2-methylpropanoate → NAD + 3-Hydroxyisobutyrate  (cytosol)

208. succinyl-CoA:3-hydroxy-3-methylglutarate CoA-transferase (rxn01503), EC 2.8.3.13
   Succinyl-CoA + Meglutol ⇌ Succinate + HMG-CoA  (cytosol)

209. O-Succinyl-L-homoserine succinate-lyase (adding cysteine) (rxn01816), EC 2.5.1.48, 4.2.99.9
   Succinate + Cystathionine ⇌ L-Cysteine + O-Succinyl-L-homoserine  (cytosol)

210. phosphopantothenate-cysteine ligase (rxn10003), EC 6.3.2.5
   CTP + L-Cysteine + 4-phosphopantothenate → Phosphate + H+ + CDP + (R)-4'-Phosphopantothenoyl-L-cysteine  (cytosol)

211. Pyrimidine-5'-nucleotide phosphoribo(deoxyribo)hydrolase (rxn01562), EC 3.2.2.10
   H2O + Pyrimidine 5'-nucleotide → 3 H+ + ribose-5-phosphate + Pyrimidine  (cytosol)

212. D-Sedoheptulose-7-phosphate:thiamin diphosphate (rxn04678), EC 2.2.1.1
   TPP + Sedoheptulose7-phosphate ⇌ ribose-5-phosphate + 2-(1,2-Dihydroxyethyl)-TPP  (cytosol)

213. D-xylulose-5-phosphate:thiamin diphosphate (rxn04676), EC 2.2.1.1, 2.2.1.3
   TPP + D-Xylulose5-phosphate ⇌ Glyceraldehyde3-phosphate + 2-(1,2-Dihydroxyethyl)-TPP  (cytosol)

214. Pyrimidine-nucleoside:orthophosphate alpha-D-ribosyltransferase (rxn01650), EC 2.4.2.2
   Phosphate + N-D-Ribosylpyrimidine ⇌ Pyrimidine + Ribose 1-phosphate  (cytosol)

215. Purine nucleoside:orthophosphate ribosyltransferase (rxn01684), EC 2.4.2.1
   Phosphate + H+ + Nebularine ⇌ Purine + Ribose 1-phosphate  (cytosol)

216. ATP:streptomycin 3''-adenylyltransferase (rxn01594), EC 2.7.7.47
   ATP + Streptomycin → PPi + 3''-Adenylylstreptomycin  (cytosol)

217. NTP phosphohydrolase (rxn01666), EC 3.6.1.15
   H2O + NTP → Phosphate + H+ + NDP  (cytosol)

218. Shikimate:NADP+ 5-oxidoreductase (rxn01741), EC 1.1.1.25
   NADPH + H+ + 5-Dehydroshikimate → NADP + Shikimate  (cytosol)

219. Citramalyl-CoA hydro-lyase (rxn01804), EC 4.2.1.56
   Citramalyl-CoA ⇌ H2O + Itaconyl-CoA  (cytosol)

220. Lactaldehyde:NAD+ 1-oxidoreductase (rxn01835), EC 1.1.1.21
   NADH + H+ + 2-Oxopropanal → NAD + Lactaldehyde  (cytosol)

221. Propane-1,2-diol:NAD+ 1-oxidoreductase (rxn01879), EC 1.1.1.21
   NADPH + H+ + Lactaldehyde → NADP + 1,2-Propanediol  (cytosol)

222. 2-Acyl-sn-glycero-3-phosphocholine acylhydrolase (rxn01982), EC 3.1.1.5
   H2O + 3-Lysolecithin → Carboxylic acid + H+ + Glycerophosphocholine  (cytosol)

223. (R)-10-Hydroxystearate 10-hydro-lyase (rxn02023), EC 4.2.1.53
   H2O + Oleate → (R)-10-Hydroxystearate  (cytosol)

224. ATP:D-hexose 6-phosphotransferase (rxn02042), EC 2.7.1.1
   ATP + D-Hexose → ADP + D-Hexose 6-phosphate  (cytosol)

225. D-O-Phosphoserine phosphohydrolase (rxn02046), EC 3.1.3.3
   H2O + D-O-Phosphoserine → Phosphate + H+ + D-Serine  (cytosol)

226. ATP:D-hexose 6-phosphotransferase (rxn02057), EC 2.7.1.1
   ATP + Sorbitol → ADP + Sorbitol 6-phosphate  (cytosol)

227. ITP:D-hexose 6-phosphotransferase (rxn02059), EC 2.7.1.1
   ITP + Sorbitol → IDP + Sorbitol 6-phosphate  (cytosol)

228. 2-Propyn-1-al:NAD+ oxidoreductase (rxn02106), EC 1.2.1.3
   H2O + NAD + 2-Propyn-1-al → NADH + 2 H+ + Propynoate  (cytosol)

229. 2-Acetolactate carboxy-lyase (rxn02113), EC 4.1.1.5
   H+ + ALCTT ⇌ CO2 + ACTN  (cytosol)

230. dTDPglucose 4-epimerase (rxn02138), EC 5.1.3.2
   dTDPglucose ⇌ dTDP-galactose  (cytosol)

231. 3'-Ribonucleotide phosphohydrolase (rxn02195), EC 3.1.3.6
   H2O + 3'-Ribonucleotide → Phosphate + H+ + Ribonucleoside  (cytosol)

232. (2R,3S)-2,3-dimethylmalate hydro-lyase (dimethylmaleate-forming) (rxn02203), EC 4.2.1.85
   (2R,3S)-2,3-Dimethylmalate ⇌ H2O + Dimethylmaleic acid  (cytosol)

233. Nucleoside-2',3'-cyclic-phosphate 3'-nucleotidohydrolase (rxn02454), EC 3.1.4.16
   H2O + 2',3'-Cyclic nucleotide → Nucleoside 3'-phosphate  (cytosol)

234. Galactosylglycerol galactohydrolase (rxn02581), EC 3.2.1.23
   H2O + Galactosylglycerol → Glycerol + Galactose  (cytosol)

235. Digalactosylceramide galactohydrolase (rxn02822), EC 3.2.1.22
   H2O + Digalactosylceramide → Galactose + Cerebroside  (cytosol)

236. N-Acetylmuramoyl-Ala amidohydrolase (rxn02875), EC 3.5.1.28
   H2O + N-Acetylmuramoyl-Ala ⇌ L-Alanine + N-Acetyl-D-muramoate  (cytosol)

237. N-Acetylmuramoyl-Ala amidohydrolase (rxn14346), EC 3.5.1.28
   H2O + N-Acetylmuramoyl-Ala ⇌ L-Alanine + N-Acetylmuramate  (cytosol)

238. Trihexosylceramide N-acetylhexosaminohydrolase (rxn02922), EC 3.2.1.52
   H2O + Globoside → N-Acetyl-D-chondrosamine + Trihexosylceramide  (cytosol)

239. 3-Phospho-D-erythronate hydro-lyase (rxn02936), EC 4.2.1.11
   3-Phospho-D-erythronate ⇌ H2O + Phosphoenol-4-deoxy-3-tetrulosonate  (cytosol)

240. Androstan-3alpha,17beta-diol:NAD+ oxidoreductase (rxn03008), EC 1.1.1.53
   NADH + H+ + Androstanolone → NAD + Androstan-3alpha,17beta-diol  (cytosol)

241. Glycoprotein-N-acetyl-D-glucosaminyl-phospho-D-mannose (rxn03036), EC 3.1.4.45
   H2O + Glycoprotein N-acetyl-D-glucosaminyl-phospho-D-mannose → N-Acetyl-D-glucosamine + Glycoprotein phospho-D-mannose  (cytosol)

242. beta-D-Galactopyranosyl-(13)-N-acetyl-D-hexosamine:phosphate (rxn03634), EC 2.4.1.211
   Phosphate + H+ + Lacto-N-biose ⇌ N-Acetyl-D-glucosamine + D-Galactose 1-phosphate  (cytosol)

243. ATP:N-acetyl-D-glucosamine 1-phosphotransferase (rxn13990), EC 2.7.1.162
   ATP + N-Acetyl-D-glucosamine ⇌ ADP + N-Acetyl-D-glucosamine1-phosphate  (cytosol)

244. N-acetyl-D-glucosamine 1-phosphatase (periplasm) (rxn08038), EC 3.1.3.10
   H2O + N-Acetyl-D-glucosamine1-phosphate → Phosphate + H+ + N-Acetyl-D-glucosamine  (cytosol)

245. D-galactose 1-phosphatase (rxn08571), EC 3.1.3.10
   H2O + D-Galactose 1-phosphate → Phosphate + H+ + Galactose  (cytosol)

246. 1-(1-Alkenyl)-sn-glycero-3-phosphocholine acylhydrolase (rxn03102), EC 3.1.1.5
   H2O + 1-Alkenylglycerophosphocholine → H+ + Glycerophosphocholine + Alkenate  (cytosol)

247. rxn03129, EC 1.3.99.-
   FADH2 + 3alpha,7alpha-Dihydroxy-5beta-cholest-24-enoyl-CoA → FAD + 3alpha,7alpha-Dihydroxy-5beta-cholestanoyl-CoA  (cytosol)

248. rxn03148, EC 1.3.99.-
   FADH2 + 3alpha,7alpha,12alpha-Trihydroxy-5beta-cholest-24-enoyl-CoA → FAD + 3alpha,7alpha,12alpha-Trihydroxy-5beta-cholestanoyl-CoA  (cytosol)

249. ATP:L-methione S-adenosyltransferase (rxn03264), EC 2.5.1.6
   H2O + ATP + Selenomethionine ⇌ Phosphate + PPi + Se-Adenosylselenomethionine  (cytosol)

250. dTDP-6-deoxy-L-mannose:NADP+ 4-oxidoreductase (rxn03269), EC 1.1.1.133
   NADPH + H+ + GDP-4-oxo-L-rhamnose → NADP + GDP-L-rhamnose  (cytosol)

251. rxn03282, EC 1.1.1.1
   NAD + 5beta-Cholestane-3alpha,7alpha,26-triol ⇌ NADH + H+ + 3alpha,7alpha-Dihydroxy-5beta-cholestan-26-al  (cytosol)

252. 3alpha,7alpha-Dihydroxy-5beta-cholestan-26-al:NAD+ oxidoreductase (rxn03106), EC 1.2.1.3
   H2O + NAD + 3alpha,7alpha-Dihydroxy-5beta-cholestan-26-al → NADH + 2 H+ + 3alpha,7alpha-Dihydroxy-5beta-cholestanate  (cytosol)

253. Se-Adenosylselenohomocysteine hydrolase (rxn03378), EC 3.3.1.1
   H2O + Se-Adenosylselenohomocysteine ⇌ Adenosine + Selenohomocysteine  (cytosol)

254. Bilirubin beta-diglucuronide glucuronosohydrolase (rxn03387), EC 3.2.1.31
   2 H2O + 4 H+ + Bilirubin-bisglucuronoside → 2 Glucuronate + D-Urobilinogen  (cytosol)

255. Bilirubin beta-diglucuronide glucuronosohydrolase (rxn11641), EC 1.-.-.-, 3.2.1.31
   2 H2O + 6 H+ + Bilirubin-bisglucuronoside + Donor ⇌ 2 Glucuronate + D-Urobilinogen + Oxidized donor  (cytosol)

256. Undecaprenyl-diphospho-N-acetylmuramoyl-(N-acetylglucosamine)- (rxn03409), EC 6.3.1.2
   ATP + NH3 + Undecaprenyl-diphospho-N-acetylmuramoyl--N-acetylglucosamine-L-ala-D-glu-meso-2-6-diaminopimeloyl-D-ala-D-ala → ADP + Phosphate + H+ + Undecaprenyl-diphospho-N-acetylmuramoyl-(N-acetylglucosamine)-L-alanyl-D-glutaminyl-meso-2,6-diaminopimeloyl-D-alanyl-D-alanine  (cytosol)

257. Gal-beta1->3GalNAc-beta1->4Gal-beta1->4Glc-beta1->1'Cer (rxn03462), EC 3.2.1.23
   H2O + GA1 → Galactose + GA2  (cytosol)

258. beta-D-Galactosyl-1,4-beta-D-glucosylceramide (rxn02495), EC 3.2.1.52
   H2O + GA2 → N-Acetyl-D-chondrosamine + LacCer  (cytosol)

259. Acylneuraminyl hydrolase (rxn03465), EC 3.2.1.18
   H2O + GQ1 → Neu5Ac + GT1b  (cytosol)

260. rxn03467, EC 3.2.1.18
   H2O + GT1b → Neu5Ac + GD1b  (cytosol)

261. rxn03548, EC 1.1.1.1
   trans-3-Chloro-2-propene-1-ol → 2 H+ + 3-Chloroallyl aldehyde  (cytosol)

262. ADPglucose:sn-glycerol-3-phosphate 2-beta-D-glucosyltransferase (rxn03553), EC 1.2.1.3
   H2O + 3-Chloroallyl aldehyde → 3 H+ + cis-3-Chloroacrylic acid  (cytosol)

263. rxn03549, EC 1.1.1.1
   cis-3-Chloro-2-propene-1-ol → 2 H+ + 3-Chloroallyl aldehyde  (cytosol)

264. 2-Hydroxy-5-methyl-cis,cis-muconic semialdehyde formylhydrolase (rxn03608), EC 3.7.1.9
   H2O + 2-Hydroxy-5-methyl-cis,cis-muconic semialdehyde → Formate + H+ + 2-Oxohex-trans-4-enoate  (cytosol)

265. Formyl-L-methionyl peptide amidohydrolase (rxn06947), EC 3.5.1.88
   H2O + Formyl-L-methionyl peptide ⇌ Formate + H+ + Methionyl peptide  (cytosol)

266. trans-hexaprenyltranstransferase (rxn03891), EC 2.5.1.30
   Isopentenyldiphosphate + all-trans-Hexaprenyl diphosphate → PPi + all-trans-Heptaprenyl diphosphate  (cytosol)

267. rxn12008, EC 2.5.1.-
   Isopentenyldiphosphate + all-trans-Heptaprenyl diphosphate → PPi + Farnesylfarnesylgeraniol  (cytosol)

268. (E)-octaprenyl-diphosphate:isopentenyl-diphosphate (rxn05028), EC 2.5.1.11
   Isopentenyldiphosphate + Farnesylfarnesylgeraniol → PPi + Solanesyl diphosphate  (cytosol)

269. (E)-nonaprenyl-diphosphate:isopentenyl-diphosphatenonaprenyltranstransferase (rxn14012), EC 2.5.1.-
   Isopentenyldiphosphate + Solanesyl diphosphate → PPi + all trans Decaprenyl diphosphate  (cytosol)

270. di-trans,poly-cis-decaprenyl-diphosphate:isopentenyl-diphosphate (rxn05030), EC 2.5.1.31
   Isopentenyldiphosphate + all trans Decaprenyl diphosphate → PPi + Bactoprenyl diphosphate  (cytosol)

271. murein polymerizing transglycosylase 2 (three linked units) (rxn08958)
   Undecaprenyl-diphospho-N-acetylmuramoyl--N-acetylglucosamine-L-ala-D-glu-meso-2-6-diaminopimeloyl-D-ala-D-ala + two linked disacharide pentapeptide murein units (uncrosslinked, middle of chain) ⇌ Bactoprenyl diphosphate + three linked disacharide pentapeptide murein units (uncrosslinked, middle of chain)  (cytosol)

272. murein crosslinking transpeptidase 1A:(A2pm->D-ala) (periplasm) (rxn08889)
   three linked disacharide pentapeptide murein units (uncrosslinked, middle of chain) ⇌ 2 D-Alanine + three disacharide linked murein units (pentapeptide crosslinked tetrapeptide (A2pm->D-ala) tetrapeptide corsslinked tetrapeptide (A2pm->D-ala)) (middle of chain)  (cytosol)

273. murein D,D-carboxypeptidase (murein5px4p) (periplasm) (rxn08890), EC 3.4.16.4
   H2O + two disacharide linked murein units, pentapeptide crosslinked tetrapeptide (A2pm->D-ala) (middle of chain) ⇌ D-Alanine + two disacharide linked murein units, tetrapeptide corsslinked tetrapeptide (A2pm->D-ala) (middle of chain)  (cytosol)

274. murein D,D-carboxypeptidase (murein5px4px4p) (periplasm) (rxn08891), EC 3.4.16.4
   H2O + three disacharide linked murein units (pentapeptide crosslinked tetrapeptide (A2pm->D-ala) tetrapeptide corsslinked tetrapeptide (A2pm->D-ala)) (middle of chain) ⇌ D-Alanine + three disacharide linked murein units (tetrapeptide crosslinked tetrapeptide (A2pm->D-ala) & tetrapeptide corsslinked tetrapeptide (A2pm->D-ala)) (middle of chain)  (cytosol)

275. murein D,D-carboxypeptidase (murein5p5p) (periplasm) (rxn08892), EC 3.4.16.4
   H2O + two linked disacharide pentapeptide murein units (uncrosslinked, middle of chain) ⇌ D-Alanine + two linked disacharide pentapeptide and tetrapeptide murein units (uncrosslinked, middle of chain)  (cytosol)

276. murein D,D-carboxypeptidase (murein5p4p) (periplasm) (rxn08893), EC 3.4.16.4
   H2O + two linked disacharide pentapeptide and tetrapeptide murein units (uncrosslinked, middle of chain) ⇌ D-Alanine + two linked disacharide tetrapeptide murein units (uncrosslinked, middle of chain)  (cytosol)

277. murein D,D-carboxypeptidase (murein5p3p) (periplasm) (rxn08894), EC 3.4.16.4
   H2O + two linked disacharide pentapeptide and tripeptide murein units (uncrosslinked, middle of chain) ⇌ D-Alanine + two linked disacharide tetrapeptide and tripeptide murein units (uncrosslinked, middle of chain)  (cytosol)

278. murein L,D-carboxypeptidase (murein4p4p) (periplasm) (rxn08927), EC 3.4.17.13
   H2O + two linked disacharide tetrapeptide murein units (uncrosslinked, middle of chain) ⇌ D-Alanine + two linked disacharide tetrapeptide and tripeptide murein units (uncrosslinked, middle of chain)  (cytosol)

279. murein L,D-carboxypeptidase (murein4p3p) (periplasm) (rxn08929), EC 3.4.17.13
   H2O + two linked disacharide tetrapeptide and tripeptide murein units (uncrosslinked, middle of chain) ⇌ D-Alanine + two linked disacharide tripeptide murein units (uncrosslinked, middle of chain)  (cytosol)

280. D-alanine-poly(phosphoribitol) ligase (rxn10191), EC 6.1.1.13
   45 ATP + 45 D-Alanine + Prenol-45n teichoic acid → 45 PPi + 45 AMP + Prenol-45n teichoic acid-alanine substituted  (cytosol)

281. murein D,D-endopeptidase (murein5px4p) (periplasm) (rxn08897)
   H2O + two disacharide linked murein units, pentapeptide crosslinked tetrapeptide (A2pm->D-ala) (middle of chain) ⇌ two linked disacharide pentapeptide and tetrapeptide murein units (uncrosslinked, middle of chain)  (cytosol)

282. L-iditol:NAD+ 2-oxidoreductase (rxn04943), EC 1.1.1.14
   NADH + H+ + L-Sorbose → NAD + L-Iditol  (cytosol)

283. L-aspartate:NAD+ oxidoreductase (deaminating) (rxn04952), EC 1.4.1.21
   NADH + NH3 + Oxaloacetate + H+ → H2O + NAD + L-Aspartate  (cytosol)

284. L-aspartate:NADP+ oxidoreductase (deaminating) (rxn04953), EC 1.4.1.21
   NADPH + NH3 + Oxaloacetate + H+ → H2O + NADP + L-Aspartate  (cytosol)

285. 5'-ribonucleotide phosphohydrolase (rxn05050), EC 3.1.3.5
   H2O + 5'-Ribonucleotide → Phosphate + H+ + Ribonucleoside  (cytosol)

286. FACOAL140(ISO) (rxn05247), EC 6.2.1.3
   ATP + CoA + H+ + fa1 → PPi + AMP + fa1coa  (cytosol)

287. FACOAL150(anteiso) (rxn05248), EC 6.2.1.3
   ATP + CoA + H+ + fa4 → PPi + AMP + fa4coa  (cytosol)

288. FACOAL150(ISO) (rxn05249), EC 6.2.1.3
   ATP + CoA + H+ + fa3 → PPi + AMP + fa3coa  (cytosol)

289. FACOAL160(ISO) (rxn05250), EC 6.2.1.3
   ATP + CoA + H+ + fa6 → PPi + AMP + fa6coa  (cytosol)

290. FACOAL170(anteiso) (rxn05251), EC 6.2.1.3
   ATP + CoA + H+ + fa12 → PPi + AMP + fa12coa  (cytosol)

291. FACOAL170(ISO) (rxn05252), EC 6.2.1.3
   ATP + CoA + H+ + fa11 → PPi + AMP + fa11coa  (cytosol)

292. cysteine synthase (Thiosulfate) (rxn05733), EC 4.2.99.8, 2.5.1.47, 2.5.1.49
   H2S2O3 + O-Acetyl-L-serine + trdrd → Acetate + Sulfite + L-Cysteine + trdox  (cytosol)

293. Chloride:hydrogen-peroxide oxidoreductase (rxn05762), EC 1.11.1.10
   H2O2 + 2 Cl- + 2 RH ⇌ 2 H2O + 2 RCl  (cytosol)

294. Dinucleotide nucleotidohydrolase (rxn05763), EC 3.6.1.9
   H2O + Dinucleotide → 2 Mononucleotide  (cytosol)

295. 3-Acylpyruvate acylhydrolase (rxn05856), EC 3.7.1.5
   H2O + 3-Acylpyruvate → Pyruvate + Carboxylic acid + H+  (cytosol)

296. Orthophosphoric-monoester phosphohydrolase (alkaline optimum) (rxn05874), EC 3.1.3.1, 3.1.3.2
   H2O + Phosphate monoester → Phosphate + Alcohol + H+  (cytosol)

297. 2-Lysophosphatidylcholine acylhydrolase (rxn05962), EC 3.1.1.5
   2 H2O + Lecithin → 2 Carboxylic acid + 2 H+ + Glycerophosphocholine  (cytosol)

298. (S)-2-Hydroxy-acid:oxygen 2-oxidoreductase (rxn05979), EC 1.1.3.15
   O2 + (S)-2-Hydroxyacid → H2O2 + 2-Oxo acid  (cytosol)

299. rxn05778, EC 1.4.1.1, 1.4.1.2, 1.4.1.3, 1.4.1.4, 1.4.1.5, 1.4.1.7, 1.4.1.8, 1.4.1.9, 1.4.1.10, 1.4.1.12, 1.4.1.15, 1.4.1.19, 1.4.1.20
   NADH + NH3 + 2-Oxo acid → H2O + NAD + alpha-Amino acid  (cytosol)

300. rxn05779, EC 1.4.1.1, 1.4.1.2, 1.4.1.3, 1.4.1.4, 1.4.1.5, 1.4.1.7, 1.4.1.8, 1.4.1.9, 1.4.1.10, 1.4.1.12, 1.4.1.15, 1.4.1.19, 1.4.1.20
   NADPH + NH3 + 2-Oxo acid → H2O + NADP + alpha-Amino acid  (cytosol)

301. triacylglycerol acylhydrolase (rxn05990), EC 3.1.1.3, 3.1.1.34, 3.1.1.79
   H2O + Triglyceride → Carboxylic acid + H+ + 1,2-Diacyl-sn-glycerol  (cytosol)

302. 1,2-Diacyl-sn-glycerol acylhydrolase (rxn06218), EC 3.1.1.3
   H2O + 1,2-Diacyl-sn-glycerol → Carboxylic acid + H+ + 2-Glyceride  (cytosol)

303. acyl-[acyl-carrier-protein]:NAD+ oxidoreductase (rxn05994), EC 1.3.1.9
   NADH + H+ + trans-2,3-Dehydroacyl-[acyl-carrier protein] → NAD + Acyl-[acyl-carrier protein]  (cytosol)

304. RCH2NH2:oxygen oxidoreductase(deaminating)(flavin-containing) (rxn06056), EC 1.4.3.4, 1.4.3.6, 1.4.3.21
   H2O + O2 + H+ + RCH2NH2 → NH3 + H2O2 + RCHO  (cytosol)

305. Aldehyde:NAD+ oxidoreductase (rxn05853), EC 1.2.1.3
   H2O + NAD + RCHO → NADH + Carboxylic acid + 2 H+  (cytosol)

306. primary_alcohol:NADP+ oxidoreductase (rxn05873), EC 1.1.1.2, 1.1.1.71
   NADPH + H+ + RCHO → NADP + 1-Alcohol  (cytosol)

307. 1-Haloalkane halidohydrolase (rxn06155), EC 3.8.1.5
   H2O + 1-Haloalkane ⇌ H+ + 1-Alcohol + Halide  (cytosol)

308. (S)-2-haloacid halidohydrolase (rxn06500), EC 3.8.1.2, 3.8.1.10
   H2O + (S)-2-Haloacid ⇌ 2 H+ + Halide + (R)-2-Hydroxyacid  (cytosol)

309. NADH:ubiquinone oxidoreductase (rxn06108), EC 1.6.5.3
   NADH + H+ + Q → NAD + QH2  (cytosol)

310. rxn06285, EC 2.1.1.72
   S-Adenosyl-L-methionine + DNA adenine → S-Adenosyl-homocysteine + H+ + DNA 6-methylaminopurine  (cytosol)

311. tRNA-uridine uracilmutase (rxn06298), EC 5.4.99.12
   tRNA uridine → tRNA pseudouridine  (cytosol)

312. alpha-L-fucoside fucohydrolase (rxn06328), EC 3.2.1.51
   H2O + alpha-L-Fucoside → Alcohol + L-Fucose  (cytosol)

313. (3R)-3-Hydroxyacyl-CoA hydro-lyase (rxn06347), EC 4.2.1.17
   (R)-3-Hydroxyacyl-CoA ⇌ H2O + cis-2,3-Dehydroacyl-CoA  (cytosol)

314. S-Adenosyl-L-methionine:unsaturated-phospholipid methyltransferase (rxn06373), EC 2.1.1.79
   S-Adenosyl-L-methionine + Phospholipid olefinic fatty acid → S-Adenosyl-homocysteine + H+ + Phospholipid cyclopropane fatty acid  (cytosol)

315. rxn06394, EC 3.2.1.18
   H2O + GM3 → Neu5Ac + LacCer  (cytosol)

316. 5,10-Methylenetetrahydrofolate:tRNA-UpsiC (rxn06459), EC 2.1.1.74
   5-10-Methylenetetrahydrofolate + FADH2 + tRNA UpsiC → FAD + Tetrahydrofolate + tRNA TpsiC  (cytosol)

317. tRNA-guanine:queuine tRNA-ribosyltransferase (rxn06485), EC 2.4.2.29
   Base Q + tRNA guanine → H+ + Guanine + tRNA queuine  (cytosol)

318. Monocarboxylic acid amide amidohydrolase (rxn06522), EC 3.5.1.4
   H2O + Monocarboxylic acid amide → NH3 + Carboxylic acid  (cytosol)

319. UDPglucose:poly(glycerol-phosphate) alpha-D-glucosyltransferase (rxn06565), EC 2.4.1.52
   UDP-glucose + (Glycerophosphate)n ⇌ UDP + alpha-D-Glucosylpoly(glycerol phosphate)  (cytosol)

320. S-(2-Hydroxyacyl)glutathione hydrolase (rxn06584), EC 3.1.2.6
   H2O + S-(2-Hydroxyacyl)glutathione → GSH + 2-Hydroxy carboxylate  (cytosol)

321. arsenate reductase (rxn08171), EC 1.20.4.1
   2 GSH + 2 H+ + Arsenate ⇌ H2O + Oxidized glutathione + Arsenite  (cytosol)

322. Aminoacyl-tRNA aminoacylhydrolase (rxn06624), EC 3.1.1.29
   H2O + N-Substituted aminoacyl-tRNA → H+ + tRNA + N-Substituted amino acid  (cytosol)

323. RNA-3'-phosphate:RNA ligase (cyclizing, AMP-forming) (rxn06634), EC 6.5.1.4
   ATP + RNA 3'-terminal-phosphate ⇌ PPi + AMP + RNA terminal-2',3'-cyclic-phosphate  (cytosol)

324. 2'-Deoxyribonucleoside diphosphate:oxidized-thioredoxin (rxn06641), EC 1.17.4.1
   trdrd + Ribonucleoside diphosphate → H2O + 2'-Deoxyribonucleoside diphosphate + trdox  (cytosol)

325. 2'-Deoxyribonucleoside triphosphate:oxydized-thioredoxin (rxn06648), EC 1.17.4.2
   Ribonucleoside triphosphate + trdrd → H2O + 2'-Deoxyribonucleoside triphosphate + trdox  (cytosol)

326. biotin-carboxyl-carrier-protein:carbon-dioxide ligase (ADP-forming) (rxn06672), EC 6.3.4.14
   ATP + H2CO3 + Holo-[carboxylase] ⇌ ADP + Phosphate + H+ + Carboxybiotin-carboxyl-carrier protein  (cytosol)

327. Digalactosyl-diacylglycerol galactohydrolase (rxn06701), EC 3.2.1.22
   H2O + DGDG → Galactose + MGDG  (cytosol)

328. Biotin:apo-[acetyl-CoA:carbondioxide ligase (ADP-forming)] ligase (rxn06726), EC 6.3.4.15
   ATP + H+ + BIOT + Apo-[acetyl-CoA carboxylase] → PPi + AMP + Holo-[acetyl-CoA carboxylase]  (cytosol)

329. rxn06760, EC 3.2.1.18
   H2O + GD1a → Neu5Ac + GM1  (cytosol)

330. D-Galactosyl-N-acetyl-D-galactosaminyl-(N-acetylneuraminyl)-D- (rxn06751), EC 3.2.1.23
   H2O + GM1 → Galactose + GM2  (cytosol)

331. rxn06752, EC 3.2.1.18
   H2O + GM2 → Neu5Ac + GA2  (cytosol)

332. Formate acetyltransferase-glycine (rxn06768), EC 1.97.1.4
   S-Adenosyl-L-methionine + Dihydroflavodoxin + [Formate C-acetyltransferase]-glycine ⇌ L-Methionine + 5'-Deoxyadenosine + Flavodoxin semiquinone + [Formate C-acetyltransferase]-glycin-2-yl radical  (cytosol)

333. Cyanoglycoside glucohydrolase (rxn06823), EC 3.2.1.21
   H2O + Cyanoglycoside → D-Glucose + Cyanohydrin  (cytosol)

334. Cyanohydrin benzaldehyde-lyase (rxn06250), EC 4.1.2.10, 4.1.2.11
   Cyanohydrin ⇌ HCN + Ketone  (cytosol)

335. Secondary_alcohol:NAD+ oxidoreductase (rxn05872), EC 1.1.1.1
   NADH + H+ + Ketone → NAD + Secondary alcohol  (cytosol)

336. UDP-glucose:1,2-diacyl-3-O-(alpha-D-glucopyranosyl)-sn-glycerol (rxn06869), EC 2.4.1.208
   UDP-glucose + 1,2-Diacyl-3-O-(alpha-D-glucopyranosyl)-sn-glycerol ⇌ UDP + Glcalpha1->2Glcalpha1->3acyl2Gro  (cytosol)

337. rxn06889, EC 1.1.1.1
   cis-3-Chloro-2-propene-1-ol → 2 H+ + cis-3-Chloroallyl aldehyde  (cytosol)

338. rubredoxin:superoxide oxidoreductase (rxn06958), EC 1.15.1.2
   2 H+ + O2- + Reduced rubredoxin ⇌ H2O2 + Oxidized rubredoxin  (cytosol)

339. rxn07056, EC 3.5.1.1, 3.5.1.2, 3.5.1.3, 3.5.1.4, 3.5.1.5, 3.5.1.6, 3.5.1.12, 3.5.1.19, 3.5.1.20, 3.5.1.29, 3.5.1.30, 3.5.1.35, 3.5.1.38, 3.5.1.42, 3.5.1.43, 3.5.1.44
   H2O + Amide → NH3 + Carboxylic acid  (cytosol)

340. rxn07059, EC 3.5.3.5, 3.5.3.6, 3.5.3.9, 3.5.3.12, 3.5.3.13
   NH3 + Amide → H2O + H+ + Amidines  (cytosol)

341. FAD AMP-lyase (cyclic-FMN-forming) (rxn07452), EC 4.6.1.15
   AMP + Riboflavin cyclic-4',5'-phosphate → FAD  (cytosol)

342. 3-oxoacyl-[acyl-carrier-protein] reductase (n-C12:1) (rxn07987), EC 1.1.1.100
   NADPH + H+ + 3-oxo-cis-dodec-5-enoyl-[acyl-carrier protein] → NADP + (R)-3-hydroxy-cis-dodec-5-enoyl-[acyl-carrier protein]  (cytosol)

343. 3-oxoacyl-[acyl-carrier-protein] reductase (n-C14:1) (rxn07989), EC 1.1.1.100
   NADPH + H+ + 3-oxo-cis-myristol-7-eoyl-[acyl-carrier protein] → NADP + (R)-3-hydroxy-cis-myristol-7-eoyl-[acyl-carrier protein]  (cytosol)

344. 3-oxoacyl-[acyl-carrier-protein] reductase (n-C16:1) (rxn07991), EC 1.1.1.100
   NADPH + H+ + 3-oxo-cis-palm-9-eoyl-[acyl-carrier protein] → NADP + (R)-3-hydroxy-cis-palm-9-eoyl-[acyl-carrier protein]  (cytosol)

345. 3-oxoacyl-[acyl-carrier-protein] reductase (n-C18:0) (rxn07992), EC 1.1.1.100
   NADPH + H+ + 3-Oxooctadecanoyl-[acyl-carrier protein] → NADP + R-3-Hydroxyoctadecanoyl-acyl-carrierprotein-  (cytosol)

346. 3-oxoacyl-[acyl-carrier-protein] reductase (n-C18:1) (rxn07993), EC 1.1.1.100
   NADPH + H+ + 3-oxo-cis-vacc-11-enoyl-[acyl-carrier protein] → NADP + (R)-3-hydroxy-cis-vacc-11-enoyl-[acyl-carrier protein]  (cytosol)

347. 3-oxoacyl-[acyl-carrier-protein] reductase (n-C4:0) (rxn07994), EC 1.1.1.100
   NADPH + H+ + Acetoacetyl-ACP → NADP + (R)-3-Hydroxyacyl-[acyl-carrier protein]  (cytosol)